One subsystem of 161 (emmaatlls/git_repository_emma), a genome-scale metabolic model of an organism or community that the file does not name: 6 reactions and 7 genes.
The model file names no subsystems; reactions are grouped by the subsystem or pathway that their identifiers have in BiGG, VMH, KEGG or MetaCyc, so a group may be only a fragment of its pathway.

1. Adenosine 5'-phosphosulfate reductase;, EC 1.8.4.10
   Adenosine 5'-phosphosulfate + Reduced thioredoxin → AMP + 2 H+ + Sulfite + Oxidized thioredoxin  (cytosol)
   Genes: JKJGDJ_01946 or JKJGDJ_03825 or JKJGDJ_04647 or JKJGDJ_05534

2. Adenosine 5  phosphosulfate reductase
   Adenosine 5'-phosphosulfate + Glutaredoxin (reduced) → AMP + Glutaredoxin (oxidized) + 2 H+ + Sulfite  (cytosol)
   Genes: JKJGDJ_02377

3. FMNH2 dependent monooxygenase  pentanesulfonate
   Reduced FMN + O2 + Pentanesulfonate → FMN C17H19N4O9P + H2O + H+ + Pentanal + Sulfite  (cytosol)
   Genes: JKJGDJ_01168

4. FMNH2 dependent monooxygenase
   Reduced FMN + O2 + Taurine → Aminoacetaldehyde + FMN C17H19N4O9P + H2O + H+ + Sulfite  (cytosol)
   Genes: JKJGDJ_01168

5. Aminoacetaldehyde oxidation
   Aminoacetaldehyde + H2O + NAD+ ⇌ Glycine + 2 H+ + NADH  (cytosol)
   Genes: JKJGDJ_01731

6. PAPSSH, EC 3.6.2.2
   2 H+ + Adenosine 3',5'-bisphosphate + Sulfate ⇌ H2O + 3'-Phosphoadenylyl sulfate  (cytosol)

Subsystem: Sulfur metabolism